BF (cumbof/muODE): sedoheptulose bisphosphate bypass
Organism: an organism or community that the file does not name
5 reactions and 4 genes.

1. D-fructose-1,6-bisphosphate D-glyceraldehyde-3-phosphate-lyase (glycerone-phosphate-forming), EC 4.1.2.13
   D-fructose-1,6-bisphosphate <=> Glycerone-phosphate + Glyceraldehyde3-phosphate  (cytosol)
   Genes: CR626927_1_3021 or CR626927_1_3068

2. Sedoheptulose 1,7-bisphosphate D-glyceraldehyde-3-phosphate-lyase, EC 4.1.2.13
   Sedoheptulose 1,7-bisphosphate <=> Glycerone-phosphate + D-Erythrose4-phosphate  (cytosol)
   Genes: CR626927_1_3021 or CR626927_1_3068

3. D-Fructose 1-phosphate D-glyceraldehyde-3-phosphate-lyase, EC 4.1.2.13
   D-fructose-1-phosphate <=> Glycerone-phosphate + D-Glyceraldehyde  (cytosol)
   Genes: CR626927_1_3021 or CR626927_1_3068

4. beta-D-fructose-1,6-bisphosphate D-glyceraldehyde-3-phosphate-lyase (glycerone-phosphate-forming), EC 4.1.2.13
   1,6-di-O-phosphonato-beta-D-fructofuranose <=> Glycerone-phosphate + Glyceraldehyde3-phosphate  (cytosol)
   Genes: CR626927_1_3021 or CR626927_1_3068

5. ATP:Sedoheptulose 7-phosphate 1-phosphotransferase, EC 2.7.1.11
   ATP + Sedoheptulose7-phosphate => H+ + ADP + Sedoheptulose 1,7-bisphosphate  (cytosol)
   Genes: CR626927_1_165 or CR626927_1_3477

Genes: CR626927_1_3021, CR626927_1_3068, CR626927_1_165, CR626927_1_3477